# Biosynthesis of secondary metabolites - Zygosaccharomyces rouxii (part 1 of 3)
KEGG pathway zro01110
Organism: Zygosaccharomyces rouxii (Eukaryotes > Fungi > Ascomycetes > Saccharomycetes)
Derived from the reference map by orthology, which does not show that the pathway is active here.
Class: Pathway map

Ergocalciferol biosynthesis, FPP => ergosterol/ergocalciferol (module M00102, complete in this genome):
1) trans,trans-Farnesyl diphosphate <=> Presqualene diphosphate. 2 trans,trans-Farnesyl diphosphate <=> Diphosphate + Presqualene diphosphate (R00702, EC 2.5.1.21). Catalysed by farnesyl-diphosphate farnesyltransferase: ZYRO0A00924g.
2) Presqualene diphosphate <=> Squalene. Presqualene diphosphate + NADPH + H+ <=> Diphosphate + Squalene + NADP+ (R02872, EC 2.5.1.21). Catalysed by farnesyl-diphosphate farnesyltransferase: ZYRO0A00924g.
3) Squalene <=> (S)-2,3-Epoxysqualene. Squalene + Oxygen + [Reduced NADPH---hemoprotein reductase] <=> (S)-2,3-Epoxysqualene + [Oxidized NADPH---hemoprotein reductase] + H2O (R02874, EC 1.14.14.17). Catalysed by squalene monooxygenase: ZYRO0B10912g.
4) (S)-2,3-Epoxysqualene <=> Lanosterol (R03199, EC 5.4.99.7). Catalysed by lanosterol synthase: ZYRO0D10164g.
5) Lanosterol <=> 4,4-Dimethyl-5alpha-cholesta-8,14,24-trien-3beta-ol. Lanosterol + 3 [Reduced NADPH---hemoprotein reductase] + 3 Oxygen <=> 4,4-Dimethyl-5alpha-cholesta-8,14,24-trien-3beta-ol + Formate + 3 [Oxidized NADPH---hemoprotein reductase] + 4 H2O (R05640, EC 1.14.14.154). Catalysed by sterol 14alpha-demethylase: ZYRO0D14036g.
6) 4,4-Dimethyl-5alpha-cholesta-8,14,24-trien-3beta-ol <=> 14-Demethyllanosterol. 14-Demethyllanosterol + NADP+ <=> 4,4-Dimethyl-5alpha-cholesta-8,14,24-trien-3beta-ol + NADPH + H+ (R05639, EC 1.3.1.70). Catalysed by Delta14-sterol reductase: ZYRO0B06754g.
7) 14-Demethyllanosterol <=> 4alpha-Methylzymosterol-4-carboxylate. 14-Demethyllanosterol + 6 Ferrocytochrome b5 + 3 Oxygen + 6 H+ <=> 4alpha-Methylzymosterol-4-carboxylate + 6 Ferricytochrome b5 + 4 H2O (R07509, EC 1.14.18.9). Catalysed by methylsterol monooxygenase: ZYRO0B07172g, ZYRO0B07744g.
8) 4alpha-Methylzymosterol-4-carboxylate <=> 3-Keto-4-methylzymosterol. 4alpha-Methylzymosterol-4-carboxylate + NADP+ <=> 3-Keto-4-methylzymosterol + NADPH + H+ + CO2 (R07494, EC 1.1.1.170). Catalysed by sterol-4alpha-carboxylate 3-dehydrogenase (decarboxylating): ZYRO0G10582g.
9) 3-Keto-4-methylzymosterol <=> 4alpha-Methylzymosterol. 3-Keto-4-methylzymosterol + NADPH + H+ <=> 4alpha-Methylzymosterol + NADP+ (R07495, EC 1.1.1.270). Catalysed by 3-keto steroid reductase: ZYRO0D06534g.
10) 4alpha-Methylzymosterol <=> 4alpha-Carboxy-5alpha-cholesta-8,24-dien-3beta-ol. 4alpha-Methylzymosterol + 6 Ferrocytochrome b5 + 3 Oxygen + 6 H+ <=> 4alpha-Carboxy-5alpha-cholesta-8,24-dien-3beta-ol + 6 Ferricytochrome b5 + 4 H2O (R12403, EC 1.14.18.9). Catalysed by methylsterol monooxygenase: ZYRO0B07172g, ZYRO0B07744g.
11) 4alpha-Carboxy-5alpha-cholesta-8,24-dien-3beta-ol <=> Zymosterone. 4alpha-Carboxy-5alpha-cholesta-8,24-dien-3beta-ol + NADP+ <=> Zymosterone + NADPH + H+ + CO2 (R12404, EC 1.1.1.170). Catalysed by sterol-4alpha-carboxylate 3-dehydrogenase (decarboxylating): ZYRO0G10582g.
12) Zymosterone <=> Zymosterol. Zymosterone + NADPH + H+ <=> Zymosterol + NADP+ (R12405, EC 1.1.1.270). Catalysed by 3-keto steroid reductase: ZYRO0D06534g.
13) Zymosterol <=> Fecosterol. S-Adenosyl-L-methionine + Zymosterol <=> S-Adenosyl-L-homocysteine + Fecosterol (R04427, EC 2.1.1.41). Catalysed by sterol 24-C-methyltransferase: ZYRO0D12606g.
14) Fecosterol <=> Episterol (R07497). Catalysed by C-8 sterol isomerase: ZYRO0C05434g.
15) Episterol <=> 5-Dehydroepisterol. Episterol + 2 Ferrocytochrome b5 + Oxygen + 2 H+ <=> 5-Dehydroepisterol + 2 Ferricytochrome b5 + 2 H2O (R07491, EC 1.14.19.20). Catalysed by Delta7-sterol 5-desaturase: ZYRO0F03212g.
16) 5-Dehydroepisterol <=> Ergosta-5,7,22,24(28)-tetraen-3beta-ol. 5-Dehydroepisterol + NADPH + H+ + Oxygen <=> Ergosta-5,7,22,24(28)-tetraen-3beta-ol + NADP+ + 2 H2O (R07506, EC 1.14.19.41). Catalysed by sterol 22-desaturase: ZYRO0E06204g.
17) Ergosta-5,7,22,24(28)-tetraen-3beta-ol <=> Ergosterol. Ergosterol + NADP+ <=> Ergosta-5,7,22,24(28)-tetraen-3beta-ol + NADPH + H+ (R05641, EC 1.3.1.71). Catalysed by Delta24(24(1))-sterol reductase: ZYRO0G10208g.
18) Ergosterol => Vitamin D2. Ergosterol + hn <=> Vitamin D2 (R03677). Non-enzymatic.

Valine/isoleucine biosynthesis, pyruvate => valine / 2-oxobutanoate => isoleucine (module M00019, complete in this genome):
1) Pyruvate <=> (S)-2-Acetolactate. (S)-2-Acetolactate + CO2 <=> 2 Pyruvate (R00226, EC 2.2.1.6). Catalysed by acetolactate synthase I/II/III large subunit: ZYRO0G19954g; acetolactate synthase I/III small subunit: ZYRO0E04994g.
2) (S)-2-Acetolactate <=> 3-Hydroxy-3-methyl-2-oxobutanoic acid (R05071, EC 1.1.1.86). Catalysed by ketol-acid reductoisomerase: ZYRO0B08118g.
3) 3-Hydroxy-3-methyl-2-oxobutanoic acid <=> (R)-2,3-Dihydroxy-3-methylbutanoate. (R)-2,3-Dihydroxy-3-methylbutanoate + NADP+ <=> 3-Hydroxy-3-methyl-2-oxobutanoic acid + NADPH + H+ (R04440, EC 1.1.1.86). Catalysed by ketol-acid reductoisomerase: ZYRO0B08118g.
  Alternative to steps 2-3: (S)-2-Acetolactate => (R)-2,3-Dihydroxy-3-methylbutanoate. (R)-2,3-Dihydroxy-3-methylbutanoate + NADP+ <=> (S)-2-Acetolactate + NADPH + H+ (R04439, EC 1.1.1.86). Catalysed by ketol-acid reductoisomerase: ZYRO0B08118g.
4) (R)-2,3-Dihydroxy-3-methylbutanoate <=> 3-Methyl-2-oxobutanoic acid. (R)-2,3-Dihydroxy-3-methylbutanoate <=> 3-Methyl-2-oxobutanoic acid + H2O (R04441, EC 4.2.1.9). Catalysed by dihydroxy-acid dehydratase: ZYRO0B15356g, ZYRO0G11638g.
5) 3-Methyl-2-oxobutanoic acid <=> L-Valine. L-Valine + 2-Oxoglutarate <=> 3-Methyl-2-oxobutanoic acid + L-Glutamate (R01214, EC 2.6.1.42). Catalysed by branched-chain amino acid aminotransferase: ZYRO0G00396g.
6) New starting compound: 2-Oxobutanoate <=> (S)-2-Aceto-2-hydroxybutanoate. Pyruvate + 2-Oxobutanoate <=> (S)-2-Aceto-2-hydroxybutanoate + CO2 (R08648, EC 2.2.1.6). Catalysed by acetolactate synthase I/II/III large subunit: ZYRO0G19954g; acetolactate synthase I/III small subunit: ZYRO0E04994g.
7) (S)-2-Aceto-2-hydroxybutanoate <=> (R)-3-Hydroxy-3-methyl-2-oxopentanoate (R05069, EC 1.1.1.86). Catalysed by ketol-acid reductoisomerase: ZYRO0B08118g.
8) (R)-3-Hydroxy-3-methyl-2-oxopentanoate <=> (R)-2,3-Dihydroxy-3-methylpentanoate. (R)-2,3-Dihydroxy-3-methylpentanoate + NADP+ <=> (R)-3-Hydroxy-3-methyl-2-oxopentanoate + NADPH + H+ (R05068, EC 1.1.1.86). Catalysed by ketol-acid reductoisomerase: ZYRO0B08118g.
9) (R)-2,3-Dihydroxy-3-methylpentanoate <=> (S)-3-Methyl-2-oxopentanoic acid. (R)-2,3-Dihydroxy-3-methylpentanoate <=> (S)-3-Methyl-2-oxopentanoic acid + H2O (R05070, EC 4.2.1.9). Catalysed by dihydroxy-acid dehydratase: ZYRO0B15356g, ZYRO0G11638g.
10) (S)-3-Methyl-2-oxopentanoic acid <=> L-Isoleucine. L-Isoleucine + 2-Oxoglutarate <=> (S)-3-Methyl-2-oxopentanoic acid + L-Glutamate (R02199, EC 2.6.1.42). Catalysed by branched-chain amino acid aminotransferase: ZYRO0G00396g.

Histidine biosynthesis, PRPP => histidine (module M00026, complete in this genome):
1) 5-Phospho-alpha-D-ribose 1-diphosphate <=> 1-(5-Phospho-D-ribosyl)-ATP. 1-(5-Phospho-D-ribosyl)-ATP + Diphosphate <=> ATP + 5-Phospho-alpha-D-ribose 1-diphosphate (R01071, EC 2.4.2.17). Catalysed by ATP phosphoribosyltransferase: ZYRO0D16764g.
2) 1-(5-Phospho-D-ribosyl)-ATP <=> Phosphoribosyl-AMP. 1-(5-Phospho-D-ribosyl)-ATP + H2O <=> Phosphoribosyl-AMP + Diphosphate (R04035, EC 3.6.1.31). Catalysed by phosphoribosyl-ATP pyrophosphohydrolase / phosphoribosyl-AMP cyclohydrolase / histidinol dehydrogenase: ZYRO0F17578g.
3) Phosphoribosyl-AMP <=> 5-(5-Phospho-D-ribosylaminoformimino)-1-(5-phosphoribosyl)-imidazole-4-carboxamide. Phosphoribosyl-AMP + H2O <=> 5-(5-Phospho-D-ribosylaminoformimino)-1-(5-phosphoribosyl)-imidazole-4-carboxamide (R04037, EC 3.5.4.19). Catalysed by phosphoribosyl-ATP pyrophosphohydrolase / phosphoribosyl-AMP cyclohydrolase / histidinol dehydrogenase: ZYRO0F17578g.
4) 5-(5-Phospho-D-ribosylaminoformimino)-1-(5-phosphoribosyl)-imidazole-4-carboxamide <=> N-(5'-Phospho-D-1'-ribulosylformimino)-5-amino-1-(5''-phospho-D-ribosyl)-4-imidazolecarboxamide (R04640, EC 5.3.1.16). Catalysed by phosphoribosylformimino-5-aminoimidazole carboxamide ribotide isomerase: ZYRO0D15774g.
5) N-(5'-Phospho-D-1'-ribulosylformimino)-5-amino-1-(5''-phospho-D-ribosyl)-4-imidazolecarboxamide <=> D-erythro-1-(Imidazol-4-yl)glycerol 3-phosphate. N-(5'-Phospho-D-1'-ribulosylformimino)-5-amino-1-(5''-phospho-D-ribosyl)-4-imidazolecarboxamide + L-Glutamine <=> D-erythro-1-(Imidazol-4-yl)glycerol 3-phosphate + 1-(5'-Phosphoribosyl)-5-amino-4-imidazolecarboxamide + L-Glutamate (R04558, EC 4.3.2.10). Catalysed by imidazole glycerol-phosphate synthase: ZYRO0G21978g.
6) D-erythro-1-(Imidazol-4-yl)glycerol 3-phosphate <=> 3-(Imidazol-4-yl)-2-oxopropyl phosphate. D-erythro-1-(Imidazol-4-yl)glycerol 3-phosphate <=> 3-(Imidazol-4-yl)-2-oxopropyl phosphate + H2O (R03457, EC 4.2.1.19). Catalysed by imidazoleglycerol-phosphate dehydratase: ZYRO0F10890g.
7) 3-(Imidazol-4-yl)-2-oxopropyl phosphate <=> L-Histidinol phosphate. L-Histidinol phosphate + 2-Oxoglutarate <=> 3-(Imidazol-4-yl)-2-oxopropyl phosphate + L-Glutamate (R03243, EC 2.6.1.9). Catalysed by histidinol-phosphate aminotransferase: ZYRO0A01672g.
8) L-Histidinol phosphate <=> L-Histidinol. L-Histidinol phosphate + H2O <=> L-Histidinol + Orthophosphate (R03013, EC 3.1.3.15). Catalysed by histidinol-phosphatase (PHP family): ZYRO0G00682g.
9) L-Histidinol <=> L-Histidinal. L-Histidinol + NAD+ <=> L-Histidinal + NADH + H+ (R03012, EC 1.1.1.23). Catalysed by phosphoribosyl-ATP pyrophosphohydrolase / phosphoribosyl-AMP cyclohydrolase / histidinol dehydrogenase: ZYRO0F17578g.
10) L-Histidinal <=> L-Histidine. L-Histidinal + H2O + NAD+ <=> L-Histidine + NADH + H+ (R01163, EC 1.1.1.23). Catalysed by phosphoribosyl-ATP pyrophosphohydrolase / phosphoribosyl-AMP cyclohydrolase / histidinol dehydrogenase: ZYRO0F17578g.

Heme biosynthesis, animals and fungi, glycine => heme (module M00868, complete in this genome):
1) Glycine <=> 5-Aminolevulinate. Succinyl-CoA + Glycine <=> 5-Aminolevulinate + CoA + CO2 (R00830, EC 2.3.1.37). Catalysed by 5-aminolevulinate synthase: ZYRO0A10032g.
2) 5-Aminolevulinate <=> Porphobilinogen. 2 5-Aminolevulinate <=> Porphobilinogen + 2 H2O (R00036, EC 4.2.1.24). Catalysed by porphobilinogen synthase: ZYRO0G07106g.
3) Porphobilinogen <=> Hydroxymethylbilane. 4 Porphobilinogen + H2O <=> Hydroxymethylbilane + 4 Ammonia (R00084, EC 2.5.1.61). Catalysed by hydroxymethylbilane synthase: ZYRO0A10098g.
4) Hydroxymethylbilane <=> Uroporphyrinogen III. Hydroxymethylbilane <=> Uroporphyrinogen III + H2O (R03165, EC 4.2.1.75). Catalysed by uroporphyrinogen-III synthase: ZYRO0A06138g.
5) Uroporphyrinogen III <=> Coproporphyrinogen III. Uroporphyrinogen III <=> Coproporphyrinogen III + 4 CO2 (R03197, EC 4.1.1.37). Catalysed by uroporphyrinogen decarboxylase: ZYRO0G12518g.
6) Coproporphyrinogen III <=> Protoporphyrinogen IX. Coproporphyrinogen III + Oxygen <=> Protoporphyrinogen IX + 2 CO2 + 2 H2O (R03220, EC 1.3.3.3). Catalysed by coproporphyrinogen III oxidase: ZYRO0C13552g.
7) Protoporphyrinogen IX <=> Protoporphyrin. Protoporphyrinogen IX + 3 Oxygen <=> Protoporphyrin + 3 Hydrogen peroxide (R03222, EC 1.3.3.4). Catalysed by protoporphyrinogen/coproporphyrinogen III oxidase: ZYRO0D15202g.
8) Protoporphyrin <=> Heme. Protoporphyrin + Fe2+ <=> Heme + 2 H+ (R00310, EC 4.98.1.1). Catalysed by protoporphyrin/coproporphyrin ferrochelatase: ZYRO0D14234g.

Shikimate pathway, phosphoenolpyruvate + erythrose-4P => chorismate (module M00022, complete in this genome):
1) Phosphoenolpyruvate + D-Erythrose 4-phosphate <=> 2-Dehydro-3-deoxy-D-arabino-heptonate 7-phosphate. Phosphoenolpyruvate + D-Erythrose 4-phosphate + H2O <=> 2-Dehydro-3-deoxy-D-arabino-heptonate 7-phosphate + Orthophosphate (R01826, EC 2.5.1.54). Catalysed by 3-deoxy-7-phosphoheptulonate synthase: ZYRO0F01320g, ZYRO0G22000g.
2) 2-Dehydro-3-deoxy-D-arabino-heptonate 7-phosphate <=> 3-Dehydroquinate. 2-Dehydro-3-deoxy-D-arabino-heptonate 7-phosphate <=> 3-Dehydroquinate + Orthophosphate (R03083, EC 4.2.3.4). Catalysed by pentafunctional AROM polypeptide: ZYRO0D06578g.
3) 3-Dehydroquinate <=> 3-Dehydroshikimate. 3-Dehydroquinate <=> 3-Dehydroshikimate + H2O (R03084, EC 4.2.1.10). Catalysed by pentafunctional AROM polypeptide: ZYRO0D06578g.
4) 3-Dehydroshikimate <=> Shikimate. Shikimate + NADP+ <=> 3-Dehydroshikimate + NADPH + H+ (R02413, EC 1.1.1.25). Catalysed by pentafunctional AROM polypeptide: ZYRO0D06578g.
5) Shikimate <=> Shikimate 3-phosphate. ATP + Shikimate <=> ADP + Shikimate 3-phosphate (R02412, EC 2.7.1.71). Catalysed by pentafunctional AROM polypeptide: ZYRO0D06578g.
6) Shikimate 3-phosphate <=> 5-O-(1-Carboxyvinyl)-3-phosphoshikimate. Phosphoenolpyruvate + Shikimate 3-phosphate <=> Orthophosphate + 5-O-(1-Carboxyvinyl)-3-phosphoshikimate (R03460, EC 2.5.1.19). Catalysed by pentafunctional AROM polypeptide: ZYRO0D06578g.
7) 5-O-(1-Carboxyvinyl)-3-phosphoshikimate <=> Chorismate. 5-O-(1-Carboxyvinyl)-3-phosphoshikimate <=> Chorismate + Orthophosphate (R01714, EC 4.2.3.5). Catalysed by chorismate synthase: ZYRO0A02640g.

C5 isoprenoid biosynthesis, mevalonate pathway (module M00095, complete in this genome):
1) Acetyl-CoA <=> Acetoacetyl-CoA. 2 Acetyl-CoA <=> CoA + Acetoacetyl-CoA (R00238, EC 2.3.1.16, 2.3.1.9). Catalysed by acetyl-CoA C-acetyltransferase: ZYRO0A02728g; acetyl-CoA acyltransferase 1: ZYRO0B16676g.
2) Acetoacetyl-CoA + Acetyl-CoA <=> (S)-3-Hydroxy-3-methylglutaryl-CoA. (S)-3-Hydroxy-3-methylglutaryl-CoA + CoA <=> Acetyl-CoA + H2O + Acetoacetyl-CoA (R01978, EC 2.3.3.10). Catalysed by hydroxymethylglutaryl-CoA synthase: ZYRO0A00770g.
3) (S)-3-Hydroxy-3-methylglutaryl-CoA <=> (R)-Mevalonate. (R)-Mevalonate + CoA + 2 NADP+ <=> (S)-3-Hydroxy-3-methylglutaryl-CoA + 2 NADPH + 2 H+ (R02082, EC 1.1.1.34). Catalysed by hydroxymethylglutaryl-CoA reductase (NADPH): ZYRO0B14696g.
4) (R)-Mevalonate <=> (R)-5-Phosphomevalonate. ATP + (R)-Mevalonate <=> ADP + (R)-5-Phosphomevalonate (R02245, EC 2.7.1.36). Catalysed by mevalonate kinase: ZYRO0F09328g.
5) (R)-5-Phosphomevalonate <=> (R)-5-Diphosphomevalonate. ATP + (R)-5-Phosphomevalonate <=> ADP + (R)-5-Diphosphomevalonate (R03245, EC 2.7.4.2). Catalysed by phosphomevalonate kinase: ZYRO0A06072g.
6) (R)-5-Diphosphomevalonate <=> Isopentenyl diphosphate. ATP + (R)-5-Diphosphomevalonate <=> ADP + Orthophosphate + Isopentenyl diphosphate + CO2 (R01121, EC 4.1.1.33). Catalysed by diphosphomevalonate decarboxylase: ZYRO0D17270g.
7) Isopentenyl diphosphate <=> Dimethylallyl diphosphate (R01123, EC 5.3.3.2). Catalysed by isopentenyl-diphosphate Delta-isomerase: ZYRO0F10846g.

Tryptophan biosynthesis, chorismate => tryptophan (module M00023, complete in this genome):
1) Chorismate <=> Anthranilate. Chorismate + Ammonia <=> Anthranilate + Pyruvate + H2O (R00985, EC 4.1.3.27). Catalysed by anthranilate synthase / indole-3-glycerol phosphate synthase: ZYRO0G02376g; anthranilate synthase component I: ZYRO0B02970g. Alternatively: Chorismate + L-Glutamine <=> Anthranilate + Pyruvate + L-Glutamate (R00986, EC 4.1.3.27). Catalysed by anthranilate synthase / indole-3-glycerol phosphate synthase: ZYRO0G02376g; anthranilate synthase component I: ZYRO0B02970g.
2) Anthranilate <=> N-(5-Phospho-D-ribosyl)anthranilate. N-(5-Phospho-D-ribosyl)anthranilate + Diphosphate <=> Anthranilate + 5-Phospho-alpha-D-ribose 1-diphosphate (R01073, EC 2.4.2.18). Catalysed by anthranilate phosphoribosyltransferase: ZYRO0F09548g.
3) N-(5-Phospho-D-ribosyl)anthranilate <=> 1-(2-Carboxyphenylamino)-1-deoxy-D-ribulose 5-phosphate (R03509, EC 5.3.1.24). Catalysed by phosphoribosylanthranilate isomerase: ZYRO0A04840g.
4) 1-(2-Carboxyphenylamino)-1-deoxy-D-ribulose 5-phosphate <=> Indoleglycerol phosphate. 1-(2-Carboxyphenylamino)-1-deoxy-D-ribulose 5-phosphate <=> Indoleglycerol phosphate + CO2 + H2O (R03508, EC 4.1.1.48). Catalysed by anthranilate synthase / indole-3-glycerol phosphate synthase: ZYRO0G02376g.
5) Indoleglycerol phosphate <=> L-Tryptophan. L-Serine + Indoleglycerol phosphate <=> L-Tryptophan + D-Glyceraldehyde 3-phosphate + H2O (R02722, EC 4.2.1.20). Catalysed by tryptophan synthase: ZYRO0G09746g.

Glyoxylate cycle (module M00012, complete in this genome):
1) Acetyl-CoA + Oxaloacetate <=> Citrate. Citrate + CoA <=> Acetyl-CoA + H2O + Oxaloacetate (R00351, EC 2.3.3.1). Catalysed by citrate synthase: ZYRO0E04290g, ZYRO0F04444g.
2) Citrate <=> cis-Aconitate. Citrate <=> cis-Aconitate + H2O (R01325, EC 4.2.1.3). Catalysed by aconitate hydratase: ZYRO0G22154g.
3) cis-Aconitate <=> Isocitrate. Isocitrate <=> cis-Aconitate + H2O (R01900, EC 4.2.1.3). Catalysed by aconitate hydratase: ZYRO0G22154g.
4) Isocitrate <=> Glyoxylate. Isocitrate <=> Succinate + Glyoxylate (R00479, EC 4.1.3.1). Catalysed by isocitrate/methylisocitrate lyase: ZYRO0C08272g, ZYRO0F04708g.
5) Acetyl-CoA + Glyoxylate <=> (S)-Malate. (S)-Malate + CoA <=> Acetyl-CoA + H2O + Glyoxylate (R00472, EC 2.3.3.9). Catalysed by malate synthase: ZYRO0B16280g.
6) (S)-Malate <=> Oxaloacetate. (S)-Malate + NAD+ <=> Oxaloacetate + NADH + H+ (R00342, EC 1.1.1.37). Catalysed by malate dehydrogenase: ZYRO0A08470g, ZYRO0C02684g, ZYRO0E00880g.

Threonine biosynthesis, aspartate => homoserine => threonine (module M00018, complete in this genome):
1) L-Aspartate <=> 4-Phospho-L-aspartate. ATP + L-Aspartate <=> ADP + 4-Phospho-L-aspartate (R00480, EC 2.7.2.4). Catalysed by aspartate kinase: ZYRO0D16632g.
2) 4-Phospho-L-aspartate <=> L-Aspartate 4-semialdehyde. L-Aspartate 4-semialdehyde + Orthophosphate + NADP+ <=> 4-Phospho-L-aspartate + NADPH + H+ (R02291, EC 1.2.1.11). Catalysed by aspartate-semialdehyde dehydrogenase: ZYRO0F13750g.
3) L-Aspartate 4-semialdehyde <=> L-Homoserine. L-Homoserine + NAD+ <=> L-Aspartate 4-semialdehyde + NADH + H+ (R01773, EC 1.1.1.3). Catalysed by homoserine dehydrogenase: ZYRO0B08756g. Alternatively: L-Homoserine + NADP+ <=> L-Aspartate 4-semialdehyde + NADPH + H+ (R01775, EC 1.1.1.3). Catalysed by homoserine dehydrogenase: ZYRO0B08756g.
4) L-Homoserine <=> O-Phospho-L-homoserine. ATP + L-Homoserine <=> ADP + O-Phospho-L-homoserine (R01771, EC 2.7.1.39). Catalysed by homoserine kinase: ZYRO0G15994g.
5) O-Phospho-L-homoserine <=> L-Threonine. O-Phospho-L-homoserine + H2O <=> L-Threonine + Orthophosphate (R01466, EC 4.2.3.1). Catalysed by threonine synthase: ZYRO0D08602g.

Leucine biosynthesis, 2-oxoisovalerate => 2-oxoisocaproate (module M00432, complete in this genome):
1) 3-Methyl-2-oxobutanoic acid + Acetyl-CoA <=> alpha-Isopropylmalate. alpha-Isopropylmalate + CoA <=> Acetyl-CoA + 3-Methyl-2-oxobutanoic acid + H2O (R01213, EC 2.3.3.13). Catalysed by 2-isopropylmalate synthase: ZYRO0B09680g, ZYRO0C05324g.
2) alpha-Isopropylmalate <=> (2R,3S)-3-Isopropylmalate. alpha-Isopropylmalate <=> 2-Isopropylmaleate + H2O (R03968, EC 4.2.1.33). Catalysed by 3-isopropylmalate dehydratase: ZYRO0G10076g. Then: (2R,3S)-3-Isopropylmalate <=> 2-Isopropylmaleate + H2O (R04001, EC 4.2.1.33). Catalysed by 3-isopropylmalate dehydratase: ZYRO0G10076g.
3) (2R,3S)-3-Isopropylmalate => 4-Methyl-2-oxopentanoate. (2R,3S)-3-Isopropylmalate + NAD+ <=> (2S)-2-Isopropyl-3-oxosuccinate + NADH + H+ (R04426, EC 1.1.1.85). Catalysed by 3-isopropylmalate dehydrogenase: ZYRO0E04796g. Then: 4-Methyl-2-oxopentanoate + CO2 <=> (2S)-2-Isopropyl-3-oxosuccinate (R01652). Non-enzymatic.

Phenylalanine biosynthesis, chorismate => phenylpyruvate => phenylalanine (module M00024, complete in this genome):
1) Chorismate <=> Prephenate (R01715, EC 5.4.99.5). Catalysed by chorismate mutase: ZYRO0C16104g.
2) Prephenate <=> Phenylpyruvate. Prephenate <=> Phenylpyruvate + H2O + CO2 (R01373, EC 4.2.1.51). Catalysed by prephenate dehydratase: ZYRO0C03036g.
3) Phenylpyruvate <=> L-Phenylalanine. L-Phenylalanine + 2-Oxoglutarate <=> Phenylpyruvate + L-Glutamate (R00694, EC 2.6.1.1, 2.6.1.5, 2.6.1.57, 2.6.1.9). Catalysed by histidinol-phosphate aminotransferase: ZYRO0A01672g; aromatic amino acid aminotransferase I / 2-aminoadipate transaminase: ZYRO0C06028g; aromatic amino acid aminotransferase II: ZYRO0G05346g; aspartate aminotransferase, cytoplasmic: ZYRO0B09350g; aspartate aminotransferase, mitochondrial: ZYRO0G03278g.

C10-C20 isoprenoid biosynthesis, non-plant eukaryotes (module M00367, complete in this genome):
1) Dimethylallyl diphosphate + Isopentenyl diphosphate <=> Geranyl diphosphate. Dimethylallyl diphosphate + Isopentenyl diphosphate <=> Diphosphate + Geranyl diphosphate (R01658, EC 2.5.1.1). Catalysed by farnesyl diphosphate synthase: ZYRO0G18634g; geranylgeranyl diphosphate synthase, type III: ZYRO0D04070g.
2) Geranyl diphosphate + Isopentenyl diphosphate <=> trans,trans-Farnesyl diphosphate. Geranyl diphosphate + Isopentenyl diphosphate <=> Diphosphate + trans,trans-Farnesyl diphosphate (R02003, EC 2.5.1.10). Catalysed by farnesyl diphosphate synthase: ZYRO0G18634g; geranylgeranyl diphosphate synthase, type III: ZYRO0D04070g.
3) trans,trans-Farnesyl diphosphate + Isopentenyl diphosphate <=> Geranylgeranyl diphosphate. trans,trans-Farnesyl diphosphate + Isopentenyl diphosphate <=> Diphosphate + Geranylgeranyl diphosphate (R02061, EC 2.5.1.29). Catalysed by geranylgeranyl diphosphate synthase, type III: ZYRO0D04070g.

Photorespiration (module M00532, partly present):
1) D-Ribulose 1,5-bisphosphate <=> 2-Phosphoglycolate + 3-Phospho-D-glycerate. Reaction R03140. No gene is listed for this step.
2) 2-Phosphoglycolate <=> Glycolate. Reaction R01334. No gene is listed for this step.
3) Glycolate + Oxygen <=> Glyoxylate + Hydrogen peroxide. Reaction R00475. No gene is listed for this step.
4) Hydrogen peroxide <=> Oxygen. 2 Hydrogen peroxide <=> Oxygen + 2 H2O (R00009, EC 1.11.1.6). Catalysed by catalase: ZYRO0B16764g, ZYRO0C17820g, ZYRO0E10318g, ZYRO0F08426g, ZYRO0G22462g.
5) From the product of step 3: Glyoxylate + L-Glutamate <=> 2-Oxoglutarate + Glycine. Glycine + 2-Oxoglutarate <=> Glyoxylate + L-Glutamate (R00372, EC 2.6.1.44). Catalysed by alanine-glyoxylate transaminase / serine-glyoxylate transaminase / serine-pyruvate transaminase: ZYRO0F03124g.
  Alternative to step 5: Glyoxylate => Glycine. L-Alanine + Glyoxylate <=> Pyruvate + Glycine (R00369, EC 2.6.1.44). Catalysed by alanine-glyoxylate transaminase / serine-glyoxylate transaminase / serine-pyruvate transaminase: ZYRO0F03124g.
6) Glycine <=> L-Serine. 5,10-Methylenetetrahydrofolate + Glycine + H2O <=> Tetrahydrofolate + L-Serine (R00945, EC 2.1.2.1). Catalysed by glycine hydroxymethyltransferase: ZYRO0B09130g, ZYRO0F03146g.
7) L-Serine + Glyoxylate <=> Hydroxypyruvate + Glycine (R00588, EC 2.6.1.45). Catalysed by alanine-glyoxylate transaminase / serine-glyoxylate transaminase / serine-pyruvate transaminase: ZYRO0F03124g.
8) Hydroxypyruvate <=> D-Glycerate. D-Glycerate + NAD+ <=> Hydroxypyruvate + NADH + H+ (R01388, EC 1.1.1.26). Catalysed by glyoxylate reductase: ZYRO0F16874g.
9) D-Glycerate <=> 3-Phospho-D-glycerate. ATP + D-Glycerate <=> ADP + 3-Phospho-D-glycerate (R01514, EC 2.7.1.31). Catalysed by D-glycerate 3-kinase: ZYRO0G11506g.
10) From the product of step 7: Glycine <=> Ammonia. Glycine + Tetrahydrofolate + NAD+ <=> 5,10-Methylenetetrahydrofolate + Ammonia + CO2 + NADH + H+ (R01221, EC 1.4.1.27). Catalysed by glycine cleavage system P protein (glycine dehydrogenase): ZYRO0E08206g; dihydrolipoyl dehydrogenase: ZYRO0F03542g; glycine cleavage system T protein (aminomethyltransferase): ZYRO0A03542g; glycine cleavage system H protein: ZYRO0C00902g.

Riboflavin biosynthesis, plants and bacteria, GTP => riboflavin/FMN/FAD (module M00125, partly present):
1) GTP <=> 2,5-Diamino-6-(5-phospho-D-ribosylamino)pyrimidin-4(3H)-one. GTP + 4 H2O <=> Formate + 2,5-Diamino-6-(5-phospho-D-ribosylamino)pyrimidin-4(3H)-one + 2 Orthophosphate (R00425, EC 3.5.4.25). Catalysed by GTP cyclohydrolase II: ZYRO0G13134g.
2) 2,5-Diamino-6-(5-phospho-D-ribosylamino)pyrimidin-4(3H)-one <=> 5-Amino-6-(5'-phosphoribosylamino)uracil. Reaction R03459. No gene is listed for this step.
3) 5-Amino-6-(5'-phosphoribosylamino)uracil <=> 5-Amino-6-(5'-phospho-D-ribitylamino)uracil. Reaction R03458. No gene is listed for this step.
4) 5-Amino-6-(5'-phospho-D-ribitylamino)uracil <=> 5-Amino-6-(1-D-ribitylamino)uracil. Reaction R07280. No gene is listed for this step.
5) New starting compound: D-Ribulose 5-phosphate <=> L-3,4-Dihydroxybutan-2-one 4-phosphate. D-Ribulose 5-phosphate <=> L-3,4-Dihydroxybutan-2-one 4-phosphate + Formate (R07281, EC 4.1.99.12). Catalysed by 3,4-dihydroxy 2-butanone 4-phosphate synthase: ZYRO0B06402g.
6) 5-Amino-6-(1-D-ribitylamino)uracil + L-3,4-Dihydroxybutan-2-one 4-phosphate <=> 6,7-Dimethyl-8-(D-ribityl)lumazine. 5-Amino-6-(1-D-ribitylamino)uracil + L-3,4-Dihydroxybutan-2-one 4-phosphate <=> 6,7-Dimethyl-8-(D-ribityl)lumazine + 2 H2O + Orthophosphate (R04457, EC 2.5.1.78). Catalysed by 6,7-dimethyl-8-ribityllumazine synthase: ZYRO0C03520g.
7) 6,7-Dimethyl-8-(D-ribityl)lumazine <=> Riboflavin. 2 6,7-Dimethyl-8-(D-ribityl)lumazine <=> Riboflavin + 5-Amino-6-(1-D-ribitylamino)uracil (R00066, EC 2.5.1.9). Catalysed by riboflavin synthase: ZYRO0D15532g.
8) Riboflavin <=> FMN. ATP + Riboflavin <=> ADP + FMN (R00549, EC 2.7.1.26). Catalysed by riboflavin kinase: ZYRO0A10164g.
9) FMN <=> FAD. ATP + FMN <=> Diphosphate + FAD (R00161, EC 2.7.7.2). Catalysed by FAD synthetase: ZYRO0B05280g.

Siroheme biosynthesis, glutamyl-tRNA => siroheme (module M00846, partly present):
1) L-Glutamyl-tRNA(Glu) <=> (S)-4-Amino-5-oxopentanoate. Reaction R04109. No gene is listed for this step.
2) (S)-4-Amino-5-oxopentanoate <=> 5-Aminolevulinate. Reaction R02272. No gene is listed for this step.
3) 5-Aminolevulinate <=> Porphobilinogen. Reaction R00036 (ZYRO0G07106g), as in step 2 of module M00868.
4) Porphobilinogen <=> Hydroxymethylbilane. Reaction R00084 (ZYRO0A10098g), as in step 3 of module M00868.
5) Hydroxymethylbilane <=> Uroporphyrinogen III. Reaction R03165 (ZYRO0A06138g), as in step 4 of module M00868.
6) Uroporphyrinogen III <=> Precorrin 2. 2 S-Adenosyl-L-methionine + Uroporphyrinogen III <=> 2 S-Adenosyl-L-homocysteine + Precorrin 2 (R03194, EC 2.1.1.107). Catalysed by uroporphyrin-III C-methyltransferase: ZYRO0B15774g.
7) Precorrin 2 <=> Sirohydrochlorin. Precorrin 2 + NAD+ <=> Sirohydrochlorin + NADH + H+ (R03947, EC 1.3.1.76). Catalysed by precorrin-2 dehydrogenase / sirohydrochlorin ferrochelatase: ZYRO0C05038g.
8) Sirohydrochlorin <=> Siroheme. Siroheme + 2 H+ <=> Fe2+ + Sirohydrochlorin (R02864, EC 4.99.1.4). Catalysed by precorrin-2 dehydrogenase / sirohydrochlorin ferrochelatase: ZYRO0C05038g.

Pantothenate biosynthesis, valine/L-aspartate => pantothenate (module M00119, partly present):
1) L-Valine <=> 3-Methyl-2-oxobutanoic acid. Reaction R01214 (ZYRO0G00396g), as in step 5 of module M00019.
2) 3-Methyl-2-oxobutanoic acid <=> 2-Dehydropantoate. 5,10-Methylenetetrahydrofolate + 3-Methyl-2-oxobutanoic acid + H2O <=> Tetrahydrofolate + 2-Dehydropantoate (R01226, EC 2.1.2.11). Catalysed by 3-methyl-2-oxobutanoate hydroxymethyltransferase: ZYRO0F14916g.
3) 2-Dehydropantoate <=> (R)-Pantoate. (R)-Pantoate + NADP+ <=> 2-Dehydropantoate + NADPH + H+ (R02472, EC 1.1.1.169). Catalysed by 2-dehydropantoate 2-reductase: ZYRO0C14168g.
